One subsystem of KBase model GCF_000011385.1, a genome-scale metabolic model of Gloeobacter violaceus PCC 7421: 12 reactions and 15 genes.
The model file names no subsystems; reactions are grouped by the subsystem or pathway that their identifiers have in BiGG, VMH, KEGG or MetaCyc, so a group may be only a fragment of its pathway.

- H2O [cytosol] + ATP [cytosol] + Cbl [extracellular space] => ADP [cytosol] + Phosphate [cytosol] + H+ [cytosol] + Cbl [cytosol]. Cob(1)alamin transport via ABC system (EC 3.6.3.33), encoded by glr1973 and gll3103 and glr2116.
- L-Glutamate [extracellular space] + Na+ [extracellular space] <=> L-Glutamate [cytosol] + Na+ [cytosol]. Na+/glutamate symport, encoded by gll3724.
- H2O [cytosol] + ATP [cytosol] + L-Leucine [extracellular space] => ADP [cytosol] + Phosphate [cytosol] + H+ [cytosol] + L-Leucine [cytosol]. nonpolar-amino-acid-transporting ATPase (EC 3.6.3.22), encoded by glr2898 or glr2353 or glr2691 or glr2280 or glr1238.
- H2O [cytosol] + ATP [cytosol] + Spermidine [extracellular space] => ADP [cytosol] + Phosphate [cytosol] + H+ [cytosol] + Spermidine [cytosol]. spermidine transport via ABC system (EC 3.6.3.31), encoded by glr1359 and gll1402 and gll1404 and gll1403.
- H2O [cytosol] + ATP [cytosol] + Putrescine [extracellular space] => ADP [cytosol] + Phosphate [cytosol] + H+ [cytosol] + Putrescine [cytosol]. putrescine transport via ABC system (EC 3.6.3.31), encoded by gll1404 and gll1402 and glr1359 and gll1403.
- H2O [cytosol] + ATP [cytosol] + Amylotriose [extracellular space] => ADP [cytosol] + Phosphate [cytosol] + H+ [cytosol] + Amylotriose [cytosol]. ATP phosphohydrolase (disaccharide-importing) (EC 3.6.3.18), encoded by glr1290.
- H2O [cytosol] + ATP [cytosol] + Maltose [extracellular space] => ADP [cytosol] + Phosphate [cytosol] + H+ [cytosol] + Maltose [cytosol]. Maltose-ABC transport (EC 3.6.3.18, 3.6.3.19, 3.A.1.1.-), encoded by glr1290.
- H2O [cytosol] + ATP [cytosol] + D-Ribose [extracellular space] => ADP [cytosol] + Phosphate [cytosol] + H+ [cytosol] + D-Ribose [cytosol]. monosaccharide-transporting ATPase (EC 3.6.3.17), encoded by glr0807.
- H2O [cytosol] + ATP [cytosol] + Maltohexaose [extracellular space] => ADP [cytosol] + Phosphate [cytosol] + H+ [cytosol] + Maltohexaose [cytosol]. maltohexaose transport via ABC system, encoded by glr1290.
- H2O [cytosol] + ATP [cytosol] + L-Isoleucine [extracellular space] => ADP [cytosol] + Phosphate [cytosol] + H+ [cytosol] + L-Isoleucine [cytosol]. nonpolar-amino-acid-transporting ATPase (EC 3.6.3.22), encoded by glr2898 or glr2353 or glr2691 or glr2280 or glr1238.
- H2O [cytosol] + ATP [cytosol] + L-Valine [extracellular space] => ADP [cytosol] + Phosphate [cytosol] + H+ [cytosol] + L-Valine [cytosol]. nonpolar-amino-acid-transporting ATPase (EC 3.6.3.22), encoded by glr2898 or glr2353 or glr2691 or glr2280 or glr1238.
- D-Glucose [extracellular space] + Phosphoenolpyruvate [cytosol] => Pyruvate [cytosol] + D-glucose-6-phosphate [cytosol]. D-glucose transport via PEP:Pyr PTS, no gene assigned.

Genes: glr1973, gll3103, glr2116, gll3724, glr2898, glr2353, glr2691, glr2280, glr1238, glr1359, gll1402, gll1404, gll1403, glr1290, glr0807

Subsystem: Transport, Inner Membrane